One subsystem of S47_minglc_871_04-11-2021 (andreas-wagner-uzh/community-assembly-2022), a genome-scale metabolic model of an organism or community that the file does not name: 5 reactions.
The model file names no subsystems; reactions are grouped by the subsystem or pathway that their identifiers have in BiGG, VMH, KEGG or MetaCyc, so a group may be only a fragment of its pathway.

1. Caffeoyl-CoA:quinate O-(hydroxycinnamoyl)transferase
   quin + Caffeoyl-CoA ⇌ CoA + Chlorogenate  (cytosol)

2. sinapoyl aldehyde:NAD oxidoreductase
   H2O + NAD + Sinapaldehyde → NADH + H+ + Sinapate  (cytosol)

3. Ferulate:CoA ligase (AMP-forming)
   ATP + CoA + Ferulate → PPi + AMP + Feruloyl-CoA  (cytosol)

4. Coniferyl aldehyde:NADP+ oxidoreductase (CoA-cinnamoylating)
   NADPH + H+ + Feruloyl-CoA → NADP + CoA + Ferulaldehyde  (cytosol)

5. trans-cinnamate,NADPH:oxygen oxidoreductase (4-hydroxylating)
   NADPH + O2 + H+ + Cinnamoyl-CoA → H2O + NADP + 4-Coumaroyl-CoA  (cytosol)

Subsystem: Phenylpropanoid biosynthesis